Terpenoid backbone biosynthesis in Helicobacter pylori Aklavik117
Subsystem of 1055531.3 (emmamglass/PATHGENN), a genome-scale metabolic model of Helicobacter pylori Aklavik117. It holds 10 reactions and 9 genes.
The model file names no subsystems; reactions are grouped by the subsystem or pathway that their identifiers have in BiGG, VMH, KEGG or MetaCyc, so a group may be only a fragment of its pathway.
Gene identifiers with a prefix, such as hpo:HMPREF4655_20974, appear to be sequence matches in KEGG and can belong to other species.

1. (E)-4-hydroxy-3-methylbut-2-en-1-yl-diphosphate:oxidized ferredoxin (rxn32619_c), EC 1.17.7.1
   2-C-methyl-D-erythritol2-4-cyclodiphosphate + 2 H+ + 2 Reducedferredoxin ⇌ 1-Hydroxy-2-methyl-2-butenyl 4-diphosphate + H2O + 2 Oxidizedferredoxin  (cytosol)
   Genes: hpo:HMPREF4655_20974

2. (E)-4-hydroxy-3-methylbut-2-en-1-yl diphosphate reductase (rxn26481_c), EC 1.17.1.2
   NADH + H+ + 1-Hydroxy-2-methyl-2-butenyl 4-diphosphate → H2O + NAD + DMAPP  (cytosol)
   Genes: hpya:HPAKL117_04920 or piv:NCTC13079_00754

3. (2E,6E)-farnesyl diphosphate synthetase (rxn38135_c), EC 2.5.1.1
   DMAPP + Isopentenyldiphosphate → PPi + H+ + Geranyldiphosphate  (cytosol)
   Genes: hpya:HPAKL117_04440

4. (2E,6E)-farnesyl diphosphate synthase (rxn38104_c), EC 2.5.1.10
   Isopentenyldiphosphate + Geranyldiphosphate → Farnesyldiphosphate + PPi + H+  (cytosol)
   Genes: hpya:HPAKL117_04440

5. (2E,6E)-Farnesyl-Diphosphate:Isopentenyl-Diphosphate Farnesyltranstransferase (Adding 5 Isopentenyl Units) (rxn09037_c), EC 2.5.1.90
   5 Isopentenyldiphosphate + Farnesyldiphosphate → 5 PPi + 5 H+ + Farnesylfarnesylgeraniol  (cytosol)
   Genes: hpya:HPAKL117_01205

6. (E)-4-hydroxy-3-methylbut-2-en-1-yl diphosphate reductase (rxn19956_c), EC 1.17.1.2
   NADPH + H+ + 1-Hydroxy-2-methyl-2-butenyl 4-diphosphate → H2O + NADP + Isopentenyldiphosphate  (cytosol)
   Genes: hpya:HPAKL117_04920 or piv:NCTC13079_00754

7. Di-Trans,Poly-Cis-Decaprenyl-Diphosphate:Isopentenyl-Diphosphate (rxn32376_c), EC 2.5.1.31
   trans,trans,cis-Geranylgeranyl diphosphate + 7 Isopentenyldiphosphate → 7 PPi + 7 H+ + Bactoprenyl diphosphate  (cytosol)
   Genes: hpya:HPAKL117_05775

8. Cdp-Me Kinase (rxn27525_c), EC 2.7.1.148
   4--cytidine5-diphospho-2-C-methyl-D-erythritol + ATP ⇌ 2-phospho-4--cytidine5-diphospho-2-C-methyl-D-erythritol + ADP + H+  (cytosol)
   Genes: hpya:HPAKL117_06905

9. 1-Deoxy-D-xylulose-5-phosphate isomeroreductase (rxn19646_c), EC 1.1.1.267
   2-C-methyl-D-erythritol4-phosphate + NADP ⇌ NADPH + H+ + 1-deoxy-D-xylulose5-phosphate  (cytosol)
   Genes: hpya:HPAKL117_01090

10. 2-C-methyl-D-erythritol 2,4-cyclodiphosphate synthase (rxn28646_c), EC 4.6.1.12
   CMP + 2-C-methyl-D-erythritol2-4-cyclodiphosphate → 2-phospho-4--cytidine5-diphospho-2-C-methyl-D-erythritol  (cytosol)
   Genes: hpya:HPAKL117_02085